One subsystem of GCA_029023785.1 (dienerlab/2026_strain_course), a genome-scale metabolic model of an organism or community that the file does not name: 3 reactions and 4 genes.

1. thiamin monophosphate phosphohydrolase, EC 3.1.3.2, 3.1.3.1
   H2O + Thiamine phosphate => Phosphate + Thiamin  (cytosol)
   Genes: CP118955_1_2047 or CP118955_1_2237 or CP118955_1_990

2. ATP:4-amino-5-hydroxymethyl-2-methylpyrimidine 5-phosphotransferase, EC 2.7.1.49
   ATP + Toxopyrimidine => H+ + ADP + 4-Amino-5-phosphomethyl-2-methylpyrimidine  (cytosol)
   Genes: CP118955_1_1583

3. ATP:4-amino-2-methyl-5-phosphomethylpyrimidine phosphotransferase, EC 2.7.4.7
   H+ + ATP + 4-Amino-5-phosphomethyl-2-methylpyrimidine <=> ADP + 4-Amino-2-methyl-5-diphosphomethylpyrimidine  (cytosol)
   Genes: CP118955_1_1583

Subsystem: thiamine salvage IV (yeast)